One subsystem of AGORA2 Salmonella enterica subsp enterica serovar Heidelberg str 41565, a genome-scale metabolic model of Salmonella enterica subsp enterica serovar Heidelberg str 41565, version 2.01: 4 reactions and 3 genes.

1. 6, 7-Dihydropteridine Reductase, EC 1.5.1.34
   6,7-dihydrobiopterin + H+ + NADH → NAD+ + 5,6,7,8-tetrahydrobiopterin  (cytosol)
   Genes: SEEH1565_RS45960

2. GTP Cyclohydrolase I, EC 3.5.4.16
   GTP + H2O → 7,8-dihydroneopterin 3-triphosphate(4-) + Formate + H+  (cytosol)
   Genes: 1128963.3.418_1.peg

3. 6-Pyruvoyltetrahydropterin Synthase, EC 4.2.3.12
   7,8-dihydroneopterin 3-triphosphate(4-) → 6-pyruvoyl-5,6,7,8-tetrahydropterin + triphosphate(5-)  (cytosol)
   Genes: WP_071531562.1

4. NADPH:6, 7-Dihydropteridine Oxidoreductase Ec:1.5.1.34
   6,7-dihydrobiopterin + H+ + NADPH → NADP+ + 5,6,7,8-tetrahydrobiopterin  (cytosol)
   Genes: SEEH1565_RS45960

Genes: SEEH1565_RS45960, 1128963.3.418_1.peg, WP_071531562.1

Subsystem: Tetrahydrobiopterin metabolism